The Consensus Genome-Scale Metabolic Model of Yeast (hongzhonglu/digital_cell_course): Transport [c, vm]
Organism: Saccharomyces cerevisiae S288C
14 reactions and 1 gene.

- H2O [cytoplasm] <-> H2O [vacuolar membrane]. H2O transport, cytoplasm-vacuolar membrane, no gene assigned. MetaNetX MNXR98641.
- phosphate [cytoplasm] <-> phosphate [vacuolar membrane]. phosphate transport, cytoplasm-vacuolar membrane, encoded by PHO91. MetaNetX MNXR102871.
- H+ [cytoplasm] <-> H+ [vacuolar membrane]. H+ transport, cytoplasm-vacuolar membrane, no gene assigned. MetaNetX MNXR100765.
- ATP [cytoplasm] <-> ATP [vacuolar membrane]. ATP transport, cytoplasm-vacuolar membrane, no gene assigned. MetaNetX MNXR96140.
- ADP [cytoplasm] <-> ADP [vacuolar membrane]. ADP transport, cytoplasm-vacuolar membrane, no gene assigned. MetaNetX MNXR95484.
- carbon dioxide [cytoplasm] <-> carbon dioxide [vacuolar membrane]. carbon dioxide transport, cytoplasm-vacuolar membrane, no gene assigned. MetaNetX MNXR96810.
- 1-phosphatidyl-1D-myo-inositol 3,5-bisphosphate (1-16:0, 2-16:1) [vacuolar membrane] <-> 1-phosphatidyl-1D-myo-inositol 3,5-bisphosphate (1-16:0, 2-16:1) [cytoplasm]. 1-phosphatidyl-1D-myo-inositol 3,5-bisphosphate (1-16:0, 2-16:1) transport, vacuolar membrane-cytoplasm, no gene assigned.
- 1-phosphatidyl-1D-myo-inositol 3,5-bisphosphate (1-16:1, 2-16:1) [vacuolar membrane] <-> 1-phosphatidyl-1D-myo-inositol 3,5-bisphosphate (1-16:1, 2-16:1) [cytoplasm]. 1-phosphatidyl-1D-myo-inositol 3,5-bisphosphate (1-16:1, 2-16:1) transport, vacuolar membrane-cytoplasm, no gene assigned.
- 1-phosphatidyl-1D-myo-inositol 3,5-bisphosphate (1-18:0, 2-16:1) [vacuolar membrane] <-> 1-phosphatidyl-1D-myo-inositol 3,5-bisphosphate (1-18:0, 2-16:1) [cytoplasm]. 1-phosphatidyl-1D-myo-inositol 3,5-bisphosphate (1-18:0, 2-16:1) transport, vacuolar membrane-cytoplasm, no gene assigned.
- 1-phosphatidyl-1D-myo-inositol 3,5-bisphosphate (1-18:1, 2-16:1) [vacuolar membrane] <-> 1-phosphatidyl-1D-myo-inositol 3,5-bisphosphate (1-18:1, 2-16:1) [cytoplasm]. 1-phosphatidyl-1D-myo-inositol 3,5-bisphosphate (1-18:1, 2-16:1) transport, vacuolar membrane-cytoplasm, no gene assigned.
- 1-phosphatidyl-1D-myo-inositol 3,5-bisphosphate (1-16:0, 2-18:1) [vacuolar membrane] <-> 1-phosphatidyl-1D-myo-inositol 3,5-bisphosphate (1-16:0, 2-18:1) [cytoplasm]. 1-phosphatidyl-1D-myo-inositol 3,5-bisphosphate (1-16:0, 2-18:1) transport, vacuolar membrane-cytoplasm, no gene assigned.
- 1-phosphatidyl-1D-myo-inositol 3,5-bisphosphate (1-16:1, 2-18:1) [vacuolar membrane] <-> 1-phosphatidyl-1D-myo-inositol 3,5-bisphosphate (1-16:1, 2-18:1) [cytoplasm]. 1-phosphatidyl-1D-myo-inositol 3,5-bisphosphate (1-16:1, 2-18:1) transport, vacuolar membrane-cytoplasm, no gene assigned.
- 1-phosphatidyl-1D-myo-inositol 3,5-bisphosphate (1-18:0, 2-18:1) [vacuolar membrane] <-> 1-phosphatidyl-1D-myo-inositol 3,5-bisphosphate (1-18:0, 2-18:1) [cytoplasm]. 1-phosphatidyl-1D-myo-inositol 3,5-bisphosphate (1-18:0, 2-18:1) transport, vacuolar membrane-cytoplasm, no gene assigned.
- 1-phosphatidyl-1D-myo-inositol 3,5-bisphosphate (1-18:1, 2-18:1) [vacuolar membrane] <-> 1-phosphatidyl-1D-myo-inositol 3,5-bisphosphate (1-18:1, 2-18:1) [cytoplasm]. 1-phosphatidyl-1D-myo-inositol 3,5-bisphosphate (1-18:1, 2-18:1) transport, vacuolar membrane-cytoplasm, no gene assigned.